One subsystem of Model Exported from COBRA Toolbox (emilpaulitz/PCM), a genome-scale metabolic model of an organism or community that the file does not name: 43 reactions and 18 genes.

reaction | equation | compartment | EC | gene rule | PMID
AGN dehydratase | H+, proton + Arogenate => H2O, water + CO2, carbon dioxide + Phenylalanine | chloroplast | 4.2.1.91 | ATShahdara_1G16990 | -
chorismate pyruvate-lyase (amino-accepting; anthranilate-forming) (reversible) | H2O, water + Pyruvate + H+, proton + Anthranilate => Chorismate + Ammonia | chloroplast | 4.1.3.27 | ATShahdara_5G56540 | -
chorismate pyruvate-lyase (amino-accepting; anthranilate-forming) | Chorismate + Ammonia => H2O, water + Pyruvate + H+, proton + Anthranilate | chloroplast | 4.1.3.27 | ATShahdara_5G56540 | -
prephenate hydro-lyase (decarboxylating; phenylpyruvate-forming) (reversible) | H2O, water + Phenylpyruvate + CO2, carbon dioxide => H+, proton + Prephenate | chloroplast | 4.2.1.91 | ATShahdara_1G16990 | -
AGN dehydratase | H+, proton + Arogenate => H2O, water + CO2, carbon dioxide + Phenylalanine | chloroplast | 4.2.1.91 | ATShahdara_2G26460 | -
prephenate hydro-lyase (decarboxylating; phenylpyruvate-forming) (reversible) | H2O, water + Phenylpyruvate + CO2, carbon dioxide => H+, proton + Prephenate | chloroplast | 4.2.1.91 | ATShahdara_2G26460 | -
AGN dehydratase | H+, proton + Arogenate => H2O, water + CO2, carbon dioxide + Phenylalanine | chloroplast | 4.2.1.91 | ATShahdara_3G16950 | -
prephenate hydro-lyase (decarboxylating; phenylpyruvate-forming) (reversible) | H2O, water + Phenylpyruvate + CO2, carbon dioxide => H+, proton + Prephenate | chloroplast | 4.2.1.91 | ATShahdara_3G16950 | -
AGN dehydratase | H+, proton + Arogenate => H2O, water + CO2, carbon dioxide + Phenylalanine | chloroplast | 4.2.1.91 | ATShahdara_5G29370 | -
prephenate hydro-lyase (decarboxylating; phenylpyruvate-forming) (reversible) | H2O, water + Phenylpyruvate + CO2, carbon dioxide => H+, proton + Prephenate | chloroplast | 4.2.1.91 | ATShahdara_5G29370 | -
L-arogenate hydro-lyase (decarboxylating; L-phenylalanine-forming) | H+, proton + Arogenate => H2O, water + CO2, carbon dioxide + Phenylalanine | chloroplast | - | ATShahdara_1G16990 | -
L-Phenylalanine:2-oxoglutarate aminotransferase | alpha-Ketoglutarate, 2-Oxoglutarate + Phenylalanine => Glutamate + Phenylpyruvate | chloroplast | 2.6.1.1, 2.6.1.9 | ATShahdara_2G21450 | -
L-Phenylalanine:2-oxoglutarate aminotransferase (reversible) | Glutamate + Phenylpyruvate => alpha-Ketoglutarate, 2-Oxoglutarate + Phenylalanine | chloroplast | 2.6.1.1, 2.6.1.9 | ATShahdara_2G21450 | -
L-Phenylalanine:2-oxoglutarate aminotransferase | alpha-Ketoglutarate, 2-Oxoglutarate + Phenylalanine => Glutamate + Phenylpyruvate | chloroplast | 2.6.1.1, 2.6.1.9 | ATShahdara_4G38910 | -
L-Phenylalanine:2-oxoglutarate aminotransferase (reversible) | Glutamate + Phenylpyruvate => alpha-Ketoglutarate, 2-Oxoglutarate + Phenylalanine | chloroplast | 2.6.1.1, 2.6.1.9 | ATShahdara_4G38910 | -
L-arogenate:2-oxoglutarate aminotransferase | alpha-Ketoglutarate, 2-Oxoglutarate + Arogenate => Glutamate + Prephenate | chloroplast | 2.6.1.79 | ATShahdara_2G21450 | -
L-arogenate:2-oxoglutarate aminotransferase (reversible) | Glutamate + Prephenate => alpha-Ketoglutarate, 2-Oxoglutarate + Arogenate | chloroplast | 2.6.1.79 | ATShahdara_2G21450 | -
L-arogenate hydro-lyase (decarboxylating; L-phenylalanine-forming) | H+, proton + Arogenate => H2O, water + CO2, carbon dioxide + Phenylalanine | chloroplast | - | ATShahdara_2G26460 | -
L-arogenate hydro-lyase (decarboxylating; L-phenylalanine-forming) | H+, proton + Arogenate => H2O, water + CO2, carbon dioxide + Phenylalanine | chloroplast | - | ATShahdara_3G16950 | -
L-arogenate:NADP+ oxidoreductase | Nicotinamide adenine dinucleotide phosphate + Arogenate => Nicotinamide adenine dinucleotide phosphate - reduced + L-Tyrosine + CO2, carbon dioxide | chloroplast | 1.3.1.78 | ATShahdara_1G24450 | -
L-arogenate:2-oxoglutarate aminotransferase | Oxaloacetate + Arogenate => Aspartate + Prephenate | chloroplast | - | ATShahdara_2G21450 | -
L-arogenate:2-oxoglutarate aminotransferase (reversible) | Aspartate + Prephenate => Oxaloacetate + Arogenate | chloroplast | - | ATShahdara_2G21450 | -
prephenate hydro-lyase (decarboxylating; phenylpyruvate-forming) | H+, proton + Prephenate => H2O, water + Phenylpyruvate + CO2, carbon dioxide | chloroplast | 4.2.1.91 | ATShahdara_1G16990 | -
prephenate hydro-lyase (decarboxylating; phenylpyruvate-forming) | H+, proton + Prephenate => H2O, water + Phenylpyruvate + CO2, carbon dioxide | chloroplast | 4.2.1.91 | ATShahdara_2G26460 | -
prephenate hydro-lyase (decarboxylating; phenylpyruvate-forming) | H+, proton + Prephenate => H2O, water + Phenylpyruvate + CO2, carbon dioxide | chloroplast | 4.2.1.91 | ATShahdara_3G16950 | -
prephenate hydro-lyase (decarboxylating; phenylpyruvate-forming) | H+, proton + Prephenate => H2O, water + Phenylpyruvate + CO2, carbon dioxide | chloroplast | 4.2.1.91 | ATShahdara_5G29370 | -
Chorismate pyruvatemutase (reversible) | Prephenate => Chorismate | chloroplast | 5.4.99.5 | ATShahdara_3G38190 | -
Chorismate pyruvate-lyase (amino-accepting) | Glutamine + Chorismate => Pyruvate + Glutamate + H+, proton + Anthranilate | chloroplast | 4.1.3.27 | ATShahdara_2G28170 and ATShahdara_5G56540 and At3g55870 | -
(1S,2R)-1-C-(indol-3-yl)glycerol 3-phosphate D-glyceraldehyde-3-phosphate-lyase (reversible) | 2 H+, proton + Glyceraldehyde 3-phosphate + Indole => Indoleglycerol phosphate | chloroplast | 4.2.1.20 | ATShahdara_3G50350 and ATShahdara_4G34040 | -
(1S,2R)-1-C-(indol-3-yl)glycerol 3-phosphate D-glyceraldehyde-3-phosphate-lyase | Indoleglycerol phosphate => 2 H+, proton + Glyceraldehyde 3-phosphate + Indole | chloroplast | 4.2.1.20 | ATShahdara_3G50350 and ATShahdara_4G34040 | -
(1S,2R)-1-C-(indol-3-yl)glycerol 3-phosphate D-glyceraldehyde-3-phosphate-lyase (reversible) | 2 H+, proton + Glyceraldehyde 3-phosphate + Indole => Indoleglycerol phosphate | chloroplast | 4.2.1.20 | ATShahdara_3G50350 and ATShahdara_5G53570 | -
(1S,2R)-1-C-(indol-3-yl)glycerol 3-phosphate D-glyceraldehyde-3-phosphate-lyase | Indoleglycerol phosphate => 2 H+, proton + Glyceraldehyde 3-phosphate + Indole | chloroplast | 4.2.1.20 | ATShahdara_3G50350 and ATShahdara_5G53570 | -
N-(5-Phospho-beta-D-ribosyl)anthranilate ketol-isomerase | 3 H+, proton + N-(5-Phospho-D-ribosyl)anthranilate => 1-(2-Carboxyphenylamino)-1-deoxy-D-ribulose 5-phosphate | chloroplast | 5.3.1.24 | ATShahdara_1G36240 | -
1-(2-Carboxyphenylamino)-1-deoxy-D-ribulose-5-phosphate carboxy-lyase(cyclizing) | 1-(2-Carboxyphenylamino)-1-deoxy-D-ribulose 5-phosphate => H2O, water + Indoleglycerol phosphate + CO2, carbon dioxide | chloroplast | 4.1.1.48 | - | -
L-serine hydro-lyase [adding 1-C-(indol-3-yl)glycerol 3-phosphate; L-tryptophan and glyceraldehyde-3-phosphate-forming] | Indoleglycerol phosphate + Serine => H2O, water + L-Tryptophan + 2 H+, proton + Glyceraldehyde 3-phosphate | chloroplast | 4.2.1.20 | ATShahdara_3G50350 and ATShahdara_4G34040 | -
N-(5-Phospho-beta-D-ribosyl)anthranilate ketol-isomerase | 3 H+, proton + N-(5-Phospho-D-ribosyl)anthranilate => 1-(2-Carboxyphenylamino)-1-deoxy-D-ribulose 5-phosphate | chloroplast | 5.3.1.24 | ATShahdara_5G14330 | -
L-serine hydro-lyase [adding 1-C-(indol-3-yl)glycerol 3-phosphate; L-tryptophan and glyceraldehyde-3-phosphate-forming] | Indoleglycerol phosphate + Serine => H2O, water + L-Tryptophan + 2 H+, proton + Glyceraldehyde 3-phosphate | chloroplast | 4.2.1.20 | ATShahdara_3G50350 and ATShahdara_5G53570 | -
L-serine hydro-lyase (adding indole; L-tryptophan-forming) | Indole + Serine => H2O, water + L-Tryptophan | chloroplast | 4.2.1.20 | ATShahdara_3G50350 and ATShahdara_4G34040 | -
L-serine hydro-lyase (adding indole; L-tryptophan-forming) | Indole + Serine => H2O, water + L-Tryptophan | chloroplast | 4.2.1.20 | ATShahdara_3G50350 and ATShahdara_5G53570 | -
N-(5-Phospho-D-ribosyl)anthranilate:pyrophosphate phosphoribosyl-transferase (reversible) | Anthranilate + 5-Phosphoribosyl 1-pyrophosphate => Diphosphate, Pyrophosphate + N-(5-Phospho-D-ribosyl)anthranilate | chloroplast | 2.4.2.18 | ATShahdara_5G25640 | -
N-(5-Phospho-D-ribosyl)anthranilate:pyrophosphate phosphoribosyl-transferase | Diphosphate, Pyrophosphate + N-(5-Phospho-D-ribosyl)anthranilate => Anthranilate + 5-Phosphoribosyl 1-pyrophosphate | chloroplast | 2.4.2.18 | ATShahdara_5G25640 | -
Chorismate pyruvate-lyase (amino-accepting) | Glutamine + Chorismate => Pyruvate + Glutamate + H+, proton + Anthranilate | chloroplast | 4.1.3.27 | ATShahdara_2G28170 and ATShahdara_5G56540 and At5g05730 | -
Chorismate pyruvatemutase | Chorismate => Prephenate | chloroplast | 5.4.99.5 | ATShahdara_3G38190 | -

Genes: ATShahdara_1G16990, ATShahdara_2G26460, ATShahdara_3G16950, ATShahdara_5G29370, ATShahdara_3G50350, ATShahdara_4G34040, ATShahdara_5G53570, ATShahdara_2G21450, ATShahdara_4G38910, ATShahdara_1G24450, ATShahdara_5G56540, ATShahdara_2G28170, At3g55870, At5g05730, ATShahdara_5G25640, ATShahdara_3G38190, ATShahdara_1G36240, ATShahdara_5G14330

Subsystem: Phenylalanine, tyrosine and tryptophan biosynthesis